# Other types of O-glycan biosynthesis - Mycobacterium tuberculosis variant bovis BCG Mexico
KEGG pathway mbm00514
Organism: Mycobacterium tuberculosis variant bovis BCG Mexico (Prokaryotes > Bacteria > Actinomycetota > Mycobacterium)
The steps and any description are KEGG's general ones. This genome's genes are matched to them by orthology.
Class: Metabolism > Glycan biosynthesis and metabolism

O-linked glycosylation is the attachment of monosaccharides to the hydroxyl groups of amino acids, mostly serine and threonine, and is found in eukaryotes, archaea and bacteria. O-glycans exhibit diverse types of modifications where the innermost monosaccharide is N-acetylgalactosamine (map00512), mannose in mammals (map00515), and others (this map) including N-acetylglucosamine, fucose, glucose, galactose, mannose in yeast and arabinose in plants.

Reactions
Dolichyl phosphate D-mannose + [Protein]-L-serine <=> Dolichyl phosphate + G13027 (R07620, EC 2.4.1.109). Catalysed by dolichyl-phosphate-mannose-protein mannosyltransferase: BCGMEX_1031c.
